Cardiolipin Biosynthesis CL(i-13:0/i-18:0/a-17:0/a-17:0) (SMP0058896, PW059828)

Organism: Homo sapiens
Category: Disease

Summary:
Cardiolipin (CL) is an important component of the inner mitochondrial membrane where it constitutes about 20% of the total lipid composition. It is essential for the optimal function of numerous enzymes that are involved in mitochondrial energy metabolism. (Wikipedia) Cardiolipin biosynthesis occurs mainly in the mitochondria, but there also exists an alternative synthesis route for CDP-diacylglycerol that takes place in the endoplasmic reticulum. This second route may supplement this pathway. All membrane-localized enzymes are coloured dark green in the image. First, dihydroxyacetone phosphate (or glycerone phosphate) from glycolysis is used by the cytosolic enzyme glycerol-3-phosphate dehydrogenase [NAD(+)] to synthesize sn-glycerol 3-phosphate. Second, the mitochondrial outer membrane enzyme glycerol-3-phosphate acyltransferase esterifies an acyl-group to the sn-1 position of sn-glycerol 3-phosphate to form 1-acyl-sn-glycerol 3-phosphate (lysophosphatidic acid or LPA). Third, the enzyme 1-acyl-sn-glycerol-3-phosphate acyltransferase converts LPA into phosphatidic acid (PA or 1,2-diacyl-sn-glycerol 3-phosphate) by esterifying an acyl-group to the sn-2 position of the glycerol backbone. PA is then transferred to the inner mitochondrial membrane to continue cardiolipin synthesis. Fourth, magnesium-dependent phosphatidate cytidylyltransferase catalyzes the conversion of PA into CDP-diacylglycerol. Fifth, CDP-diacylglycerol--glycerol-3-phosphate 3-phosphatidyltransferase synthesizes phosphatidylglycerophosphate (PGP). Sixth, phosphatidylglycerophosphatase and protein-tyrosine phosphatase dephosphorylates PGP to form phosphatidylglycerol (PG). Last, cardiolipin synthase catalyzes the synthesis of cardiolipin by transferring a phosphatidyl group from a second CDP-diacylglycerol to PG. It requires a divalent metal cation cofactor. Newly synthesized cardiolipins undergo remodeling, a process carried out by the enzyme tafazzin. A mutated tafazzin gene disrupts this post-synthetic remodeling and causes Barth syndrome (BTHS), an X-linked human disease (PMID: 16973164). BTHS patients seem to lack acyl specificity and consequently, many potential cardiolipin species can exist (PMID: 16226238).

Steps:
1. NADH + Dihydroxyacetone phosphate + Hydrogen Ion => NAD + Glycerol 3-phosphate; enzyme: Glycerol-3-phosphate dehydrogenase [NAD(+)], cytoplasmic (GPD1)
2. Isotridecanoyl-CoA + Glycerol 3-phosphate => Coenzyme A + LPA(i-13:0/0:0); enzyme: Glycerol-3-phosphate acyltransferase 1, mitochondrial (GPAM)
3. LPA(i-13:0/0:0) + Isooctadecanoyl-CoA => Coenzyme A + PA(i-13:0/i-18:0); enzyme: 1-acyl-sn-glycerol-3-phosphate acyltransferase epsilon (AGPAT5)
4. Cytidine triphosphate + PA(i-13:0/i-18:0) => CDP-DG(i-13:0/i-18:0) + Pyrophosphate; enzyme: Phosphatidate cytidylyltransferase 2 (CDS2); EC 2.7.7.41
5. CDP-DG(i-13:0/i-18:0) + Glycerol 3-phosphate => Cytidine monophosphate + PGP(i-13:0/i-18:0); enzyme: CDP-diacylglycerol--glycerol-3-phosphate 3-phosphatidyltransferase, mitochondrial (PGS1); EC 2.7.8.5
6. PGP(i-13:0/i-18:0) + Water => PG(i-13:0/i-18:0) + Phosphate; enzyme: Phosphatidylglycerophosphatase and protein-tyrosine phosphatase 1 (PTPMT1)
7. PG(i-13:0/i-18:0) + CDP-DG(a-17:0/a-17:0) => Cytidine monophosphate + CL(i-13:0/i-18:0/a-17:0/a-17:0); enzyme: Cardiolipin synthase (CRLS1)

Linked pathways:
Glycolysis via Dihydroxyacetone phosphate

Proteins:
Phosphatidate cytidylyltransferase 2 (CDS2, O95674); Cardiolipin synthase (CRLS1, Q9UJA2); CDP-diacylglycerol--glycerol-3-phosphate 3-phosphatidyltransferase, mitochondrial (PGS1, Q32NB8); Glycerol-3-phosphate acyltransferase 1, mitochondrial (GPAM, Q9HCL2); Glycerol-3-phosphate dehydrogenase [NAD(+)], cytoplasmic (GPD1, P21695); Phosphatidylglycerophosphatase and protein-tyrosine phosphatase 1 (PTPMT1, Q8WUK0); 1-acyl-sn-glycerol-3-phosphate acyltransferase epsilon (AGPAT5, Q9NUQ2)

Metabolites:
CDP-DG(a-17:0/a-17:0); CDP-DG(i-13:0/i-18:0); CL(i-13:0/i-18:0/a-17:0/a-17:0); Coenzyme A; Cytidine monophosphate; Cytidine triphosphate; Dihydroxyacetone phosphate; Glycerol 3-phosphate; Hydrogen Ion; Isooctadecanoyl-CoA; Isotridecanoyl-CoA; LPA(i-13:0/0:0); NAD; NADH; PA(i-13:0/i-18:0); PG(i-13:0/i-18:0); PGP(i-13:0/i-18:0); Phosphate; Pyrophosphate; Water

References:
PMID 16678169, PMID 21173190, PMID 22409430, PMID 18238778, PMID 16460752, PMID 24549054, PMID 7772607, PMID 14702039, PMID 17974005